AGORA2 Escherichia coli 99 0839: Nucleotide salvage pathway
Organism: Escherichia coli 99 0839
4 reactions and 6 genes.

- Adenine + 5-Phospho-alpha-D-ribose 1-diphosphate -> AMP + Diphosphate in the cytosol. Adenine Phosphoribosyltransferase (EC 2.4.2.7, 2.4.2.8), encoded by WP_001301904.1 or BC42_RS20495. Rhea 16612; KEGG R00190; MetaNetX MNXR95482.
- Guanine + 5-Phospho-alpha-D-ribose 1-diphosphate -> GMP + Diphosphate in the cytosol. Guanine Phosphoribosyltransferase (EC 2.4.2.22, 2.4.2.7, 2.4.2.8), encoded by BC42_RS22375 or BC42_RS05810. Rhea 25427; KEGG R01229; MetaNetX MNXR100409.
- Hypoxanthine + 5-Phospho-alpha-D-ribose 1-diphosphate -> IMP + Diphosphate in the cytosol. Hypoxanthine Phosphoribosyltransferase (Hypoxanthine) (EC 2.4.2.8), encoded by BC42_RS22375. Rhea 17976; KEGG R01132; MetaNetX MNXR100752.
- 5-Phospho-alpha-D-ribose 1-diphosphate + uracil -> Diphosphate + UMP in the cytosol. uracil phosphoribosyltransferase (EC 2.4.2.9), encoded by unknown gene and (BC42_RS09140 or WP_001295473.1). KEGG R00966; MetaNetX MNXR105142.